L-arginine biosynthesis III (via N-acetyl-L-citrulline) in an organism or community that the file does not name
Subsystem of filtered-Reactions.tbl (DriesClose/Validation-PaRMMoSaHN), a genome-scale metabolic model of an organism or community that the file does not name. It holds 8 reactions and 9 genes.

- H2O + 2 ATP + L-Glutamine + H2CO3 → 2 H+ + 2 ADP + Phosphate + L-Glutamate + Carbamoylphosphate in the cytosol. hydrogen-carbonate:L-glutamine amido-ligase (ADP-forming, carbamate-phosphorylating) (EC 6.3.5.5, 2.7.2.9), encoded by (BPNJPA_10590 or BPNJPA_13435) and BPNJPA_10595.
- L-Glutamate + Acetyl-CoA → H+ + CoA + N-Acetyl-L-glutamate in the cytosol. Acetyl-CoA:L-glutamate N-acetyltransferase (EC 2.3.1.1), encoded by BPNJPA_09915.
- ATP + N-Acetyl-L-glutamate ⇌ ADP + n-acetylglutamyl-phosphate in the cytosol. ATP:N-acetyl-L-glutamate 5-phosphotransferase (EC 2.7.2.8), encoded by BPNJPA_09910.
- Phosphate + NADP + 2-Acetamido-5-oxopentanoate ⇌ H+ + NADPH + n-acetylglutamyl-phosphate in the cytosol. N-acetyl-L-glutamate-5-semialdehyde:NADP+ 5-oxidoreductase (phosphrylating) (EC 1.2.1.38), encoded by BPNJPA_09925.
- 2-Oxoglutarate + N-Acetylornithine ⇌ L-Glutamate + 2-Acetamido-5-oxopentanoate in the cytosol. N2-Acetyl-L-ornithine:2-oxoglutarate aminotransferase (EC 2.6.1.11, 2.6.1.69), encoded by BPNJPA_09905.
- ATP + L-Aspartate + Citrulline → 2 H+ + AMP + PPi + L-Argininosuccinate in the cytosol. L-Citrulline:L-aspartate ligase (AMP-forming) (EC 6.3.4.5), encoded by BPNJPA_09945.
- L-Argininosuccinate ⇌ L-Arginine + Fumarate in the cytosol. 2-(Nomega-L-arginino)succinate arginine-lyase (fumarate-forming) (EC 4.3.2.1), encoded by BPNJPA_05030.
- NH3 + 2 ATP + H2CO3 → 2 H+ + 2 ADP + Phosphate + Carbamoylphosphate in the cytosol. rxn07456 (EC 6.3.5.5, 2.7.2.9), encoded by (BPNJPA_10590 or BPNJPA_13435) and BPNJPA_10595.

Genes: BPNJPA_09915, BPNJPA_10590, BPNJPA_13435, BPNJPA_10595, BPNJPA_05030, BPNJPA_09945, BPNJPA_09905, BPNJPA_09910, BPNJPA_09925